AGORA2 Erysipelotrichaceae nov ERR2221230: Thiamine metabolism
Organism: Erysipelotrichaceae nov ERR2221230
8 reactions and 6 genes.

1. 4-amino-5-hydroxymethyl-2-methylpyrimidine synthetase
   5-amino-1-(5-phospho-D-ribosyl)imidazole + H2O -> 4-Amino-5-hydroxymethyl-2-methylpyrimidine + glycolaldehyde + 0.5 O2 + phosphate  (cytosol)
   Genes: ERR2221230.contigs.RAST.CDS.1306

2. hydroxymethylpyrimidine kinase (ATP), EC 2.7.1.49
   4-Amino-5-hydroxymethyl-2-methylpyrimidine + ATP -> 4-Amino-2-methyl-5-phosphomethylpyrimidine + ADP + H+  (cytosol)
   Genes: ERR2221230.contigs.RAST.CDS.3355

3. phosphomethylpyrimidine kinase, EC 2.7.4.7
   4-Amino-2-methyl-5-phosphomethylpyrimidine + ATP -> 2-Methyl-4-amino-5-hydroxymethylpyrimidine diphosphate + ADP  (cytosol)
   Genes: ERR2221230.contigs.RAST.CDS.3355

4. thiamine-phosphate diphosphorylase, EC 2.5.1.3
   2-Methyl-4-amino-5-hydroxymethylpyrimidine diphosphate + 4-Methyl-5-(2-phosphoethyl)-thiazole + H+ -> Diphosphate + Thiamin monophosphate  (cytosol)
   Genes: ERR2221230.contigs.RAST.CDS.987

5. 4-amino-2-methyl-5-phosphomethylpyrimidine synthetase
   5-amino-1-(5-phospho-D-ribosyl)imidazole + H2O + NAD+ -> 4-Amino-2-methyl-5-phosphomethylpyrimidine + 2 Formate + 3 H+ + NADH  (cytosol)

6. hydroxyethylthiazole kinase, EC 2.7.1.50
   4-Methyl-5-(2-hydroxyethyl)-thiazole + ATP -> 4-Methyl-5-(2-phosphoethyl)-thiazole + ADP + H+  (cytosol)
   Genes: ERR2221230.contigs.RAST.CDS.988

7. thiazole phosphate synthesis
   ATP + L-cysteine + 1-deoxy-D-xylulose 5-phosphate + L-tyrosine -> 4-Hydroxy-benzyl alcohol + 4-Methyl-5-(2-phosphoethyl)-thiazole + L-alanine + AMP + CO2 + H2O + H+ + Diphosphate  (cytosol)
   Genes: ERR2221230.contigs.RAST.CDS.3804 and unknown genes

8. Thiamin Pyrophosphokinase (Ec 2.7.6.2)
   ATP + Thiamin -> AMP + H+ + Thiamine diphosphate  (cytosol)
   Genes: ERR2221230.contigs.RAST.CDS.92

Genes: ERR2221230.contigs.RAST.CDS.1306, ERR2221230.contigs.RAST.CDS.988, ERR2221230.contigs.RAST.CDS.3355, ERR2221230.contigs.RAST.CDS.3804, ERR2221230.contigs.RAST.CDS.92, ERR2221230.contigs.RAST.CDS.987